A KEGG organism pathway
Organism: Canis lupus dingo (dingo) (Eukaryotes > Animals > Mammals > Carnivora)
Projected from a reference pathway through KEGG orthologs, so not all of it need apply to this organism.

[Genes]
* ATP4A (112643525): potassium-transporting ATPase alpha chain 1 isoform X1 [K01542; EC 7.2.2.19]
* ATP4B (112656012): potassium-transporting ATPase subunit beta [K01543; EC 7.2.2.19]
* ATP6V1A (112678198): V-type proton ATPase catalytic subunit A [K02145; EC 7.1.2.2]
* ATP6V0D1 (112646492): V-type H+-transporting ATPase subunit d [K02146]
* ATP6V0D2 (112650782): V-type H+-transporting ATPase subunit d [K02146]
* ATP6V1B2 (112669793): V-type H+-transporting ATPase subunit B [K02147]
* ATP6V1B1 (112674536): V-type H+-transporting ATPase subunit B [K02147]
* ATP6V1C1 (112662044): V-type H+-transporting ATPase subunit C [K02148]
* ATP6V1C2 (112664835): V-type H+-transporting ATPase subunit C [K02148]
* ATP6V1D (112658052): V-type H+-transporting ATPase subunit D [K02149]
* ATP6V1E1 (112668961): V-type H+-transporting ATPase subunit E [K02150]
* ATP6V1E2 (112671616): V-type H+-transporting ATPase subunit E [K02150]
* ATP6V1F (112675066): V-type H+-transporting ATPase subunit F [K02151]
* ATP6V1G2 (112641289): V-type H+-transporting ATPase subunit G [K02152]
* ATP6V1G3 (112648335): V-type H+-transporting ATPase subunit G [K02152]
* ATP6V1G1 (112649838): V-type H+-transporting ATPase subunit G [K02152]
* 112658326: V-type H+-transporting ATPase subunit G [K02152]
* 112661471: V-type H+-transporting ATPase subunit G [K02152]
* ATP6V0E1 (112651424): V-type H+-transporting ATPase subunit e [K02153]
* 112658021: V-type H+-transporting ATPase subunit e [K02153]
* ATP6V0E2 (112664136): V-type H+-transporting ATPase subunit e [K02153]
* ATP6V0A4 (112650997): V-type H+-transporting ATPase subunit a [K02154]
* ATP6V0A1 (112655591): V-type H+-transporting ATPase subunit a [K02154]
* TCIRG1 (112659474): V-type H+-transporting ATPase subunit a [K02154]
* ATP6V0A2 (112676452): V-type H+-transporting ATPase subunit a [K02154]
* ATP6V0C (112640523): V-type H+-transporting ATPase 16kDa proteolipid subunit [K02155]
* SLC4A1 (112655251): solute carrier family 4 (anion exchanger), member 1 [K06573]
* SLC12A7 (112662654): solute carrier family 12 (potassium/chloride transporter), member 7 [K13627]
* CA2 (112650731): carbonic anhydrase 2 [K18245; EC 4.2.1.1]

The pathway described above: Collecting duct acid secretion - Canis lupus dingo (dingo)
KEGG pathway clud04966
Class: Organismal Systems > Excretory system
